Lysine biosynthesis in an organism or community that the file does not name
Subsystem of bin31.mdl (vicru93/Community-scale-metabolic-modelling-in-AD), a genome-scale metabolic model of an organism or community that the file does not name. It holds 6 reactions and 6 genes.
The model file names no subsystems; reactions are grouped by the subsystem or pathway that their identifiers have in BiGG, VMH, KEGG or MetaCyc, so a group may be only a fragment of its pathway.

1. UDP-N-acetylmuramoyl-L-alanyl-D-glutamate:(L)-meso-2,6-diaminoheptanedioate gamma-ligase (ADP-forming) (rxn02011_c0), EC 6.3.2.13
   ATP + meso-2,6-Diaminopimelate + UDP-N-acetylmuramoyl-L-alanyl-D-glutamate => ADP + Phosphate + H+ + UDP-N-acetylmuramoyl-L-alanyl-D-gamma-glutamyl-meso-2-6-diaminopimelate  (cytosol)
   Genes: bin31_IDBA_re-assembly_contigs.fa_assembly.RAST.CDS.1051_mRNA and bin31_IDBA_re-assembly_contigs.fa_assembly.RAST.CDS.1051

2. UDP-N-acetylmuramoyl-L-alanyl-D-glutamyl-meso-2,6-diaminoheptanedioate:D-alanyl-D-alanine ligase(ADP-forming) (rxn03164_c0), EC 6.3.2.10, 6.3.2.15
   ATP + Ala-Ala + UDP-N-acetylmuramoyl-L-alanyl-D-gamma-glutamyl-meso-2-6-diaminopimelate => ADP + Phosphate + H+ + UDP-N-acetylmuramoyl-L-alanyl-D-glutamyl-6-carboxy-L-lysyl-D-alanyl- D-alanine  (cytosol)
   Genes: bin31_IDBA_re-assembly_contigs.fa_assembly.RAST.CDS.1099_mRNA and bin31_IDBA_re-assembly_contigs.fa_assembly.RAST.CDS.1099

3. N-Succinyl-LL-2,6-diaminoheptanedioate amidohydrolase (rxn01973_c0), EC 3.5.1.18
   H2O + N-Succinyl-L-2,6-diaminopimelate <=> Succinate + LL-2,6-Diaminopimelate  (cytosol)
   Genes: bin31_IDBA_re-assembly_contigs.fa_assembly.RAST.CDS.108 and bin31_IDBA_re-assembly_contigs.fa_assembly.RAST.CDS.108_mRNA

4. rxn03012 (rxn03012_c0), EC 3.5.99.-
   L-2-Amino-6-oxopimelate => H2O + H+ + tetrahydrodipicolinate  (cytosol)

5. meso-2,6-diaminoheptanedioate carboxy-lyase (L-lysine-forming) (rxn00313_c0), EC 4.1.1.20
   H+ + meso-2,6-Diaminopimelate => CO2 + L-Lysine  (cytosol)

6. 2,3,4,5-Tetrahydrodipicolinate:NADP+ oxidoreductase (rxn02929_c0), EC 1.3.1.26
   NADPH + H+ + Dihydrodipicolinate => NADP + tetrahydrodipicolinate  (cytosol)

Genes: bin31_IDBA_re-assembly_contigs.fa_assembly.RAST.CDS.1051_mRNA, bin31_IDBA_re-assembly_contigs.fa_assembly.RAST.CDS.1051, bin31_IDBA_re-assembly_contigs.fa_assembly.RAST.CDS.1099_mRNA, bin31_IDBA_re-assembly_contigs.fa_assembly.RAST.CDS.1099, bin31_IDBA_re-assembly_contigs.fa_assembly.RAST.CDS.108, bin31_IDBA_re-assembly_contigs.fa_assembly.RAST.CDS.108_mRNA